One subsystem of Lactobacillus plantarum 16 (Tjmoutinho/Lactobacillus), a genome-scale metabolic model of Lactiplantibacillus plantarum 16: 18 reactions and 5 genes.
The model file names no subsystems; reactions are grouped by the subsystem or pathway that their identifiers have in BiGG, VMH, KEGG or MetaCyc, so a group may be only a fragment of its pathway.

1. Dodecanoyl-[acyl-carrier protein]:malonyl-CoA C-acyltransferase(decarboxylating, oxoacyl- and enoyl-reducing), EC 1.3.1.9, 2.3.1.86
   NADH + 2 H+ + (2E)-Dodecenoyl-[acp] => NAD + Dodecanoyl-ACP  (cytosol)
   Genes: 1327988_._3_._peg_._1337

2. dodecanoyl-[acyl-carrier-protein]:malonyl-[acyl-carrier-protein] C-acyltransferase (decarboxylating), EC 2.3.1.179, 2.3.1.180, 2.3.1.41
   Dodecanoyl-ACP + Malonyl-acyl-carrierprotein- => CO2 + 3-oxotetradecanoyl-acp + ACP  (cytosol)
   Genes: (1327988_._3_._peg_._1327 or 1327988_._3_._peg_._521) and 1327988_._3_._peg_._1331

3. [Acyl-carrier-protein] acetyltransferase
   CoA + H+ + hexadecanoyl-acp <=> Palmitoyl-CoA + ACP  (cytosol)
   Genes: 1327988_._3_._peg_._1329

4. Malonyl-CoA:[acyl-carrier-protein] S-malonyltransferase, EC 2.3.1.39, 2.3.1.85, 2.3.1.86
   H+ + Malonyl-CoA + ACP <=> CoA + Malonyl-acyl-carrierprotein-  (cytosol)
   Genes: 1327988_._3_._peg_._1329

5. butyryl-[acyl-carrier protein]:malonyl-[acyl-carrier-protein] C-acyltransferase (decarboxylating), EC 2.3.1.179, 2.3.1.180, 2.3.1.41
   Butyryl-ACP + Malonyl-acyl-carrierprotein- => CO2 + 3-Oxohexanoyl-[acp] + ACP  (cytosol)
   Genes: (1327988_._3_._peg_._1327 or 1327988_._3_._peg_._521) and 1327988_._3_._peg_._1331

6. acetyl-CoA:[acyl-carrier-protein] S-acetyltransferase, EC 2.3.1.179, 2.3.1.180, 2.3.1.38
   Acetyl-CoA + ACP <=> CoA + Acetyl-ACP  (cytosol)
   Genes: (1327988_._3_._peg_._1327 or 1327988_._3_._peg_._521) and 1327988_._3_._peg_._1331

7. Acyl-[acyl-carrier-protein]:malonyl-[acyl-carrier-protein] C-acyltransferase (decarboxylating), EC 2.3.1.179, 2.3.1.180, 2.3.1.41
   Malonyl-acyl-carrierprotein- + Acetyl-ACP => CO2 + Acetoacetyl-ACP + ACP  (cytosol)
   Genes: (1327988_._3_._peg_._1327 or 1327988_._3_._peg_._521) and 1327988_._3_._peg_._1331

8. hexanoyl-[acyl-carrier protein]:malonyl-[acyl-carrier-protein] C-acyltransferase (decarboxylating), EC 2.3.1.179, 2.3.1.180, 2.3.1.41
   H+ + Hexanoyl-ACP + Malonyl-acyl-carrierprotein- => CO2 + 3-oxooctanoyl-acp + ACP  (cytosol)
   Genes: (1327988_._3_._peg_._1327 or 1327988_._3_._peg_._521) and 1327988_._3_._peg_._1331

9. Decanoyl-[acyl-carrier protein]:malonyl-[acyl-carrier-protein] C-acyltransferase (decarboxylating), EC 2.3.1.179, 2.3.1.180, 2.3.1.41
   Decanoyl-ACP + Malonyl-acyl-carrierprotein- => CO2 + 3-oxododecanoyl-acp + ACP  (cytosol)
   Genes: (1327988_._3_._peg_._1327 or 1327988_._3_._peg_._521) and 1327988_._3_._peg_._1331

10. Tetradecanoyl-[acyl-carrier protein]:malonyl-[acyl-carrier-protein] C-acyltransferase (decarboxylating), EC 2.3.1.179, 2.3.1.180, 2.3.1.41
   Myristoyl-ACP + Malonyl-acyl-carrierprotein- => CO2 + 3-oxohexadecanoyl-acp + ACP  (cytosol)
   Genes: (1327988_._3_._peg_._1327 or 1327988_._3_._peg_._521) and 1327988_._3_._peg_._1331

11. Octanoyl-[acyl-carrier protein]:malonyl-[acyl-carrier-protein] C-acyltransferase (decarboxylating), EC 2.3.1.179, 2.3.1.180, 2.3.1.41
   Octanoyl-ACP + Malonyl-acyl-carrierprotein- => CO2 + 3-oxodecanoyl-acp + ACP  (cytosol)
   Genes: (1327988_._3_._peg_._1327 or 1327988_._3_._peg_._521) and 1327988_._3_._peg_._1331

12. Decanoyl-[acyl-carrier protein]:malonyl-CoA C-acyltransferase(decarboxylating, oxoacyl- and enoyl-reducing), EC 1.3.1.9, 2.3.1.86
   NADH + 2 H+ + (2E)-Decenoyl-[acp] => NAD + Decanoyl-ACP  (cytosol)
   Genes: 1327988_._3_._peg_._1337

13. Butyryl-[acyl-carrier protein]:malonyl-CoA C-acyltransferase(decarboxylating, oxoacyl- and enoyl-reducing), EC 1.3.1.9, 2.3.1.86
   NADH + 2 H+ + But-2-enoyl-[acyl-carrier protein] => NAD + Butyryl-ACP  (cytosol)
   Genes: 1327988_._3_._peg_._1337

14. rxn07579, EC 1.3.1.-, 1.3.1.9
   NADH + H+ + (2E)-Octadecenoyl-[acp] <=> NAD + Stearoyl-[acyl-carrier protein]  (cytosol)
   Genes: 1327988_._3_._peg_._1337

15. Octanoyl-[acyl-carrier protein]:malonyl-CoA C-acyltransferase(decarboxylating, oxoacyl- and enoyl-reducing), EC 1.3.1.9, 2.3.1.86
   NADH + H+ + (2E)-Octenoyl-[acp] => NAD + Octanoyl-ACP  (cytosol)
   Genes: 1327988_._3_._peg_._1337

16. Hexadecanoyl-[acyl-carrier protein]:malonyl-CoA C-acyltransferase(decarboxylating, oxoacyl- and enoyl-reducing), EC 1.3.1.9, 2.3.1.86
   NADH + H+ + (2E)-Hexadecenoyl-[acp] => NAD + hexadecanoyl-acp  (cytosol)
   Genes: 1327988_._3_._peg_._1337

17. Tetradecanoyl-[acyl-carrier protein]:malonyl-CoA C-acyltransferase(decarboxylating, oxoacyl- and enoyl-reducing), EC 1.3.1.9, 2.3.1.86
   NADH + 2 H+ + (2E)-Tetradecenoyl-[acp] => NAD + Myristoyl-ACP  (cytosol)
   Genes: 1327988_._3_._peg_._1337

18. Hexanoyl-[acyl-carrier protein]:malonyl-CoA C-acyltransferase(decarboxylating, oxoacyl- and enoyl-reducing), EC 1.3.1.9, 2.3.1.86
   NADH + H+ + (2E)-Hexenoyl-[acp] => NAD + Hexanoyl-ACP  (cytosol)
   Genes: 1327988_._3_._peg_._1337

Subsystem: Fatty acid biosynthesis